A KEGG organism pathway
Organism: Acetilactobacillus jinshanensis (Prokaryotes > Bacteria > Bacilli > Acetilactobacillus)
Derived from the reference map by orthology, which does not show that the pathway is active here.

Reactions
- Catechol => 2-Hydroxymuconate semialdehyde. Catechol + Oxygen <=> 2-Hydroxymuconate semialdehyde (R00816, EC 1.13.11.2). Catalysed by catechol 2,3-dioxygenase: ELX58_06650.
- 4-Methylcatechol => 2-Hydroxy-5-methyl-cis,cis-muconic semialdehyde. 4-Methylcatechol + Oxygen <=> 2-Hydroxy-5-methyl-cis,cis-muconic semialdehyde (R05295, EC 1.13.11.2). Catalysed by catechol 2,3-dioxygenase: ELX58_06650.
- 4-Methylbenzyl alcohol => p-Tolualdehyde. 4-Methylbenzyl alcohol + NAD+ <=> p-Tolualdehyde + NADH + H+ (R05282, EC 1.1.1.90). Catalysed by aryl-alcohol dehydrogenase: ELX58_03700.
- 2-Methylbenzyl alcohol => 2-Methylbenzaldehyde. 2-Methylbenzyl alcohol + NAD+ <=> 2-Methylbenzaldehyde + NADH + H+ (R05348, EC 1.1.1.90). Catalysed by aryl-alcohol dehydrogenase: ELX58_03700.
- 3-Methylbenzyl alcohol => 3-Methylbenzaldehyde. 3-Methylbenzyl alcohol + NAD+ <=> 3-Methylbenzaldehyde + NADH + H+ (R05347, EC 1.1.1.90). Catalysed by aryl-alcohol dehydrogenase: ELX58_03700.
- Benzyl alcohol => Benzaldehyde. Benzyl alcohol + NAD+ <=> Benzaldehyde + NADH + H+ (R01763, EC 1.1.1.90). Catalysed by aryl-alcohol dehydrogenase: ELX58_03700.
- 2,3-Dihydroxytoluene => 2-Hydroxy-6-keto-2,4-heptadienoate. 2,3-Dihydroxytoluene + Oxygen <=> 2-Hydroxy-6-keto-2,4-heptadienoate (R04089, EC 1.13.11.2). Catalysed by catechol 2,3-dioxygenase: ELX58_06650.
- 3-Vinylcatechol => 2-Hydroxy-6-oxoocta-2,4,7-trienoate. 3-Vinylcatechol + Oxygen <=> 2-Hydroxy-6-oxoocta-2,4,7-trienoate (R05404, EC 1.13.11.2). Catalysed by catechol 2,3-dioxygenase: ELX58_06650.
- 1-Hydroxymethylnaphthalene => 1-Naphthaldehyde. 1-Hydroxymethylnaphthalene + NAD+ <=> 1-Naphthaldehyde + NADH + H+ (R06917, EC 1.1.1.1). Catalysed by alcohol dehydrogenase, propanol-preferring: ELX58_02650.
- (2-Naphthyl)methanol => 2-Naphthaldehyde. (2-Naphthyl)methanol + NAD+ <=> 2-Naphthaldehyde + NADH + H+ (R06927, EC 1.1.1.1). Catalysed by alcohol dehydrogenase, propanol-preferring: ELX58_02650.

The pathway described above: Degradation of aromatic compounds - Acetilactobacillus jinshanensis
KEGG pathway lji01220
Class: Pathway map
